Fatty acid biosynthesis (even-chain) in Homo sapiens
Subsystem of blankName (saracardoso/Metabolic_Models), a genome-scale metabolic model of Homo sapiens. It holds 30 reactions and 6 genes.

- acetyl-[ACP] + H+ + malonyl-[ACP] → [ACP] + acetoacetyl-[ACP] + CO2 in the cytosol. MAR02152 (EC 2.3.1.85, 2.3.1.179), encoded by OXSM or FASN. PMID 11750882, 4452359, 6137188, 7567999, 7834997, 8962082. Closed in the default model.
- acetoacetyl-[ACP] + H+ + NADPH → (R)-3-hydroxybutanoyl-[ACP] + NADP+ in the cytosol. MAR02153 (EC 2.3.1.85, 2.3.1.86, 1.1.1.100), encoded by FASN. PMID 11750882, 4452359, 6137188, 7567999, 7834997, 8962082. Closed in the default model.
- (R)-3-hydroxybutanoyl-[ACP] → but-2-enoyl-[ACP] + H2O in the cytosol. MAR02154 (EC 2.3.1.85, 4.2.1.59), encoded by FASN. PMID 6137188, 8962082. Closed in the default model.
- but-2-enoyl-[ACP] + H+ + NADPH → butyryl-[ACP] + NADP+ in the cytosol. MAR02155 (EC 2.1.3.85, 1.3.1.39), encoded by PECR or MECR or FASN. Closed in the default model.
- butyryl-[ACP] + H+ + malonyl-[ACP] → [ACP] + 3-oxohexanoyl-[ACP] + CO2 in the cytosol. MAR02156 (EC 2.3.1.85, 2.3.1.41, 2.3.1.179), encoded by OXSM or FASN. PMID 11750882, 4452359, 6137188, 7567999, 7834997, 8962082. Closed in the default model.
- 3-oxohexanoyl-[ACP] + H+ + NADPH → D-3-hydroxyhexanoyl-[ACP] + NADP+ in the cytosol. MAR02157 (EC 2.3.1.85, 2.3.1.86, 1.1.1.100), encoded by FASN. PMID 11750882, 4452359, 6137188, 7567999, 7834997, 8962082. Closed in the default model.
- D-3-hydroxyhexanoyl-[ACP] → (2E)-hexenoyl-[ACP] + H2O in the cytosol. MAR02158 (EC 2.3.1.85, 4.2.1.59), encoded by FASN. PMID 7567999. Closed in the default model.
- (2E)-hexenoyl-[ACP] + H+ + NADPH → hexanoyl-[ACP] + NADP+ in the cytosol. MAR02159 (EC 2.3.1.85, 1.3.1.39), encoded by FASN. PMID 7567999. Closed in the default model.
- H+ + hexanoyl-[ACP] + malonyl-[ACP] → [ACP] + 3-oxooctanoyl-[ACP] + CO2 in the cytosol. MAR02160 (EC 2.3.1.85, 2.3.1.41, 2.3.1.179), encoded by OXSM or FASN. PMID 11750882, 4452359, 6137188, 7567999, 7834997, 8962082. Closed in the default model.
- 3-oxooctanoyl-[ACP] + H+ + NADPH → (R)-3-hydroxyoctanoyl-[ACP] + NADP+ in the cytosol. MAR02161 (EC 2.3.1.85, 2.3.1.86, 1.1.1.100), encoded by FASN. PMID 11750882, 4452359, 6137188, 7567999, 7834997, 8962082. Closed in the default model.
- (R)-3-hydroxyoctanoyl-[ACP] → (2E)-octenoyl-[ACP] + H2O in the cytosol. MAR02162 (EC 2.3.1.85, 4.2.1.59), encoded by FASN. PMID 7567999. Closed in the default model.
- (2E)-octenoyl-[ACP] + H+ + NADPH → NADP+ + octanoyl-[ACP] in the cytosol. MAR02163 (EC 2.3.1.85, 1.3.1.39), encoded by FASN. PMID 7567999. Closed in the default model.
- H+ + malonyl-[ACP] + octanoyl-[ACP] → [ACP] + 3-oxodecanoyl-[ACP] + CO2 in the cytosol. MAR02164 (EC 2.3.1.85, 2.3.1.41, 2.3.1.179), encoded by OXSM or FASN. PMID 11750882, 4452359, 6137188, 7567999, 7834997, 8962082. Closed in the default model.
- 3-oxodecanoyl-[ACP] + H+ + NADPH → (R)-3-hydroxydecanoyl-[ACP] + NADP+ in the cytosol. MAR02165 (EC 2.3.1.85, 2.3.1.86, 1.1.1.100), encoded by FASN. PMID 11750882, 4452359, 6137188, 7567999, 7834997, 8962082. Closed in the default model.
- (R)-3-hydroxydecanoyl-[ACP] → (2E)-decenoyl-[ACP] + H2O in the cytosol. MAR02166 (EC 2.3.1.85, 4.2.1.59), encoded by FASN. PMID 7567999. Closed in the default model.
- (2E)-decenoyl-[ACP] + H+ + NADPH → decanoyl-[ACP] + NADP+ in the cytosol. MAR02167 (EC 2.3.1.85, 1.3.1.39), encoded by FASN. PMID 7567999. Closed in the default model.
- decanoyl-[ACP] + H+ + malonyl-[ACP] → [ACP] + 3-oxododecanoyl-[ACP] + CO2 in the cytosol. MAR02168 (EC 2.3.1.85, 2.3.1.41, 2.3.1.179), encoded by OXSM or FASN. PMID 11750882, 4452359, 6137188, 7567999, 7834997, 8962082. Closed in the default model.
- 3-oxododecanoyl-[ACP] + H+ + NADPH → D-3-hydroxydodecanoyl-[ACP] + NADP+ in the cytosol. MAR02169 (EC 2.3.1.85, 2.3.1.86, 1.1.1.100), encoded by FASN. PMID 11750882, 4452359, 6137188, 7567999, 7834997, 8962082. Closed in the default model.
- D-3-hydroxydodecanoyl-[ACP] → (2E)-dodecenoyl-[ACP] + H2O in the cytosol. MAR02170 (EC 2.3.1.85, 4.2.1.59), encoded by FASN. PMID 7567999. Closed in the default model.
- (2E)-dodecenoyl-[ACP] + H+ + NADPH → dodecanoyl-[ACP] + NADP+ in the cytosol. MAR02171 (EC 2.3.1.85, 1.3.1.39), encoded by FASN. PMID 7567999. Closed in the default model.
- dodecanoyl-[ACP] + H+ + malonyl-[ACP] → [ACP] + 3-oxotetradecanoyl-[ACP] + CO2 in the cytosol. MAR02173 (EC 2.3.1.85, 2.3.1.41, 2.3.1.179), encoded by OXSM or FASN. PMID 11750882, 4452359, 6137188, 7567999, 7834997, 8962082. Closed in the default model.
- 3-oxotetradecanoyl-[ACP] + H+ + NADPH → HMA + NADP+ in the cytosol. MAR02174 (EC 2.3.1.85, 2.3.1.86, 1.1.1.100), encoded by FASN. PMID 11750882, 4452359, 6137188, 7567999, 7834997, 8962082. Closed in the default model.
- HMA → (2E)-tetradecenoyl-[ACP] + H2O in the cytosol. MAR02175 (EC 2.3.1.85, 4.2.1.59), encoded by FASN. PMID 7567999. Closed in the default model.
- (2E)-tetradecenoyl-[ACP] + H+ + NADPH → NADP+ + tetradecanoyl-[ACP] in the cytosol. MAR02176 (EC 2.3.1.85, 1.3.1.39), encoded by FASN. PMID 7567999. Closed in the default model.
- H+ + malonyl-[ACP] + tetradecanoyl-[ACP] → [ACP] + 3-oxohexadecanoyl-[ACP] + CO2 in the cytosol. MAR02178 (EC 2.3.1.85, 2.3.1.41, 2.3.1.179), encoded by OXSM or FASN. PMID 11750882, 4452359, 6137188, 7567999, 7834997, 8962082. Closed in the default model.
- 3-oxohexadecanoyl-[ACP] + H+ + NADPH → (R)-3-hydroxypalmitoyl-[ACP] + NADP+ in the cytosol. MAR02179 (EC 2.3.1.85, 2.3.1.86, 1.1.1.100), encoded by FASN. PMID 11750882, 4452359, 6137188, 7567999, 7834997, 8962082. Closed in the default model.
- (R)-3-hydroxypalmitoyl-[ACP] → (2E)-hexadecenoyl-[ACP] + H2O in the cytosol. MAR02180 (EC 2.3.1.85, 4.2.1.59), encoded by FASN. PMID 7567999. Closed in the default model.
- (2E)-hexadecenoyl-[ACP] + H+ + NADPH → hexadecanoyl-[ACP] + NADP+ in the cytosol. MAR02181 (EC 2.3.1.85, 1.3.1.39), encoded by FASN. PMID 7567999. Closed in the default model.
- acetyl-CoA + ATP + HCO3- → ADP + H+ + malonyl-CoA + Pi in the cytosol. MAR04156 (EC 6.4.1.2), encoded by ACACB or ACACA. PMID 7732023, 16854592, 18455495, 10677481, 16721829, 17126822, 235695, 24055, 6116153, 6116159, 6116163, 6138355, 7732023, 9099716. Closed in the default model.
- acetyl-CoA + ATP + HCO3- → ADP + H+ + malonyl-CoA + Pi in the mitochondria. MAR04295 (EC 6.4.1.2), encoded by ACACB. PMID 10677481, 16721829, 17126822, 235695, 24055, 6116153, 6116159, 6116163, 6138355, 7732023, 9099716.

Genes: OXSM, FASN, PECR, MECR, ACACB, ACACA